RAW264_7 copy (mabouelkheirdepauw/testxml): Carnitine shuttle
Organism: Mus musculus
52 reactions and 6 genes.

reaction | equation | compartment | EC | gene rule | PMID
Carnitine transferase | arachidyl coenzyme A + L-Carnitine → arachidyl carnitine + Coenzyme A | cytoplasm | - | (Cpt1b) or (Cpt1a) or (Cpt1b) or (Cpt1b) or (Cpt1b) or (Cpt1c) | -
Transport into the mitochondria (carnitine) | arachidyl carnitine [cytoplasm] → arachidyl carnitine [mitochondrion] | several | - | Slc25a20 | -
Carnitine transferase | arachidyl carnitine + Coenzyme A → arachidyl coenzyme A + L-Carnitine | mitochondrion | - | Cpt2 | -
Carnitine O-aceyltransferase, mitochondrial | Coenzyme A + propionyl-carnitine ⇌ L-Carnitine + Propanoyl-CoA | mitochondrion | - | Crat | -
Carnitine O-palmitoyltransferase | L-Carnitine + Palmitoyl-CoA (n-C16:0CoA) → Coenzyme A + L-Palmitoylcarnitine | cytoplasm | 2.3.1.21 | (Cpt1c) or (Cpt1b) or (Cpt1a) or (Cpt1b) or (Cpt1b) or (Cpt1b) | -
C160 transport into the mitochondria | L-Palmitoylcarnitine [cytoplasm] → L-Palmitoylcarnitine [mitochondrion] | several | - | Slc25a20 | -
C160 transport into the mitochondria | Coenzyme A + L-Palmitoylcarnitine → L-Carnitine + Palmitoyl-CoA (n-C16:0CoA) | mitochondrion | 2.3.1.21 | Cpt2 | -
Carnitine O-palmitoyltransferase | L-Carnitine + Hexadecenoyl-CoA (n-C16:1CoA) → Coenzyme A + Hexadecenoyl carnitine | cytoplasm | - | (Cpt1b) or (Cpt1b) or (Cpt1b) or (Cpt1c) or (Cpt1a) or (Cpt1b) | -
C161 transport into the mitochondria | Hexadecenoyl carnitine [cytoplasm] → Hexadecenoyl carnitine [mitochondrion] | several | - | Slc25a20 | -
C161 transport into the mitochondria | Coenzyme A + Hexadecenoyl carnitine → L-Carnitine + Hexadecenoyl-CoA (n-C16:1CoA) | mitochondrion | - | Cpt2 | -
Carnitine O-palmitoyltransferase | L-Carnitine + trans-Hexadec-2-enoyl-CoA → Coenzyme A + trans-Hexadec-2-enoyl carnitine | cytoplasm | - | (Cpt1c) or (Cpt1b) or (Cpt1b) or (Cpt1b) or (Cpt1a) or (Cpt1b) | -
C161 transport into the mitochondria | trans-Hexadec-2-enoyl carnitine [cytoplasm] → trans-Hexadec-2-enoyl carnitine [mitochondrion] | several | - | Slc25a20 | -
C161 transport into the mitochondria | Coenzyme A + trans-Hexadec-2-enoyl carnitine → L-Carnitine + trans-Hexadec-2-enoyl-CoA | mitochondrion | - | Cpt2 | -
Carnitine O-stearoyl transferase | L-Carnitine + Stearoyl-CoA (n-C18:0CoA) → Coenzyme A + stearoylcarnitine | cytoplasm | - | (Cpt1b) or (Cpt1b) or (Cpt1c) or (Cpt1b) or (Cpt1a) or (Cpt1b) | -
C180 transport into the mitochondria | stearoylcarnitine [cytoplasm] → stearoylcarnitine [mitochondrion] | several | - | Slc25a20 | -
Carnitine O-stearoyl transferase | Coenzyme A + stearoylcarnitine → L-Carnitine + Stearoyl-CoA (n-C18:0CoA) | mitochondrion | - | Cpt2 | -
Carnitine octadecenoyl transferase | L-Carnitine + Octadecenoyl-CoA (n-C18:1CoA) → Coenzyme A + octadecenoyl carnitine | cytoplasm | - | (Cpt1c) or (Cpt1b) or (Cpt1a) or (Cpt1b) or (Cpt1b) or (Cpt1b) | -
C181 transport into the mitochondria | octadecenoyl carnitine [cytoplasm] → octadecenoyl carnitine [mitochondrion] | several | - | Slc25a20 | -
Carnitine octadecenoyl transferase | Coenzyme A + octadecenoyl carnitine → L-Carnitine + Octadecenoyl-CoA (n-C18:1CoA) | mitochondrion | - | Cpt2 | -
Carnitine C20:4 transferase | C20:4-CoA + L-Carnitine → C20:4 carnitine + Coenzyme A | cytoplasm | - | (Cpt1a) or (Cpt1b) or (Cpt1b) or (Cpt1b) or (Cpt1b) or (Cpt1c) | -
Arachidonic acid transport into the mitochondria | C20:4 carnitine [cytoplasm] → C20:4 carnitine [mitochondrion] | several | - | - | -
Arachidonic acid transport into the mitochondria | C20:4 carnitine + Coenzyme A → C20:4-CoA + L-Carnitine | mitochondrion | - | Cpt2 | -
Carnitine C22:6 transferase | cervonyl coenzyme A + L-Carnitine → cervonyl carnitine + Coenzyme A | cytoplasm | - | (Cpt1c) or (Cpt1b) or (Cpt1a) or (Cpt1b) or (Cpt1b) or (Cpt1b) | -
C226 transport into the mitochondria | cervonyl carnitine [cytoplasm] → cervonyl carnitine [mitochondrion] | several | - | - | -
C226 transport into the mitochondria | cervonyl carnitine + Coenzyme A → cervonyl coenzyme A + L-Carnitine | mitochondrion | - | Cpt2 | -
Carnitine O-aceyltransferase, peroxisomal | L-Carnitine + Propanoyl-CoA ⇌ Coenzyme A + propionyl-carnitine | peroxisome | - | Crat | -
Carnitine O acetyltransferase | Acetyl-CoA + L-Carnitine ⇌ O-Acetylcarnitine + Coenzyme A | cytoplasm | 2.3.1.7 | - | -
Carnitine O-palmitoyltransferase | L-Carnitine + docosa-4;7;10;13;16-pentaenoyl coenzyme A → Coenzyme A + docosa-4;7;10;13;16-pentaenoyl carnitine | cytoplasm | - | (Cpt1b) or (Cpt1b) or (Cpt1b) or (Cpt1c) or (Cpt1a) or (Cpt1b) | -
Transport into the mitochondria (carnitine) | docosa-4;7;10;13;16-pentaenoyl carnitine [cytoplasm] → docosa-4;7;10;13;16-pentaenoyl carnitine [mitochondrion] | several | - | Slc25a20 | -
Carnitine transferase | Coenzyme A + docosa-4;7;10;13;16-pentaenoyl carnitine → L-Carnitine + docosa-4;7;10;13;16-pentaenoyl coenzyme A | mitochondrion | - | Cpt2 | -
Carnitine O-palmitoyltransferase | L-Carnitine + trans-Octadec-2-enoyl-CoA → Coenzyme A + Elaidic carnitine | cytoplasm | - | (Cpt1b) or (Cpt1b) or (Cpt1b) or (Cpt1c) or (Cpt1a) or (Cpt1b) | -
Transport into the mitochondria (carnitine) | Elaidic carnitine [cytoplasm] → Elaidic carnitine [mitochondrion] | several | - | Slc25a20 | -
Carnitine transferase | Coenzyme A + Elaidic carnitine → L-Carnitine + trans-Octadec-2-enoyl-CoA | mitochondrion | - | Cpt2 | -
Carnitine O-palmitoyltransferase | L-Carnitine + linoelaidyl coenzyme A → Coenzyme A + Linoelaidyl carnitine | cytoplasm | - | (Cpt1b) or (Cpt1b) or (Cpt1b) or (Cpt1c) or (Cpt1a) or (Cpt1b) | -
Transport into the mitochondria (carnitine) | Linoelaidyl carnitine [cytoplasm] → Linoelaidyl carnitine [mitochondrion] | several | - | Slc25a20 | -
Carnitine transferase | Coenzyme A + Linoelaidyl carnitine → L-Carnitine + linoelaidyl coenzyme A | mitochondrion | - | Cpt2 | -
Transport into the mitochondria from cytosol (carnitine) | propionyl-carnitine [cytoplasm] → propionyl-carnitine [mitochondrion] | several | - | - | -
Carnitine fatty-acyl transferase | R total 2 coenzyme A + L-Carnitine → R total 2 carnitine + Coenzyme A | cytoplasm | - | (Cpt1b) or (Cpt1b) or (Cpt1b) or (Cpt1a) or (Cpt1c) or (Cpt1b) | -
R group transport into the mitochondria | R total 2 carnitine [cytoplasm] → R total 2 carnitine [mitochondrion] | several | - | Slc25a20 | -
R group transport into the mitochondria | R total 2 carnitine + Coenzyme A → R total 2 coenzyme A + L-Carnitine | mitochondrion | - | Cpt2 | -
Carnitine fatty-acyl transferase | R total 3 Coenzyme A + L-Carnitine → R total 3 carnitine + Coenzyme A | cytoplasm | - | (Cpt1b) or (Cpt1b) or (Cpt1b) or (Cpt1a) or (Cpt1c) or (Cpt1b) | -
R group transport into the mitochondria | R total 3 carnitine [cytoplasm] → R total 3 carnitine [mitochondrion] | several | - | Slc25a20 | -
R group transport into the mitochondria | R total 3 carnitine + Coenzyme A → R total 3 Coenzyme A + L-Carnitine | mitochondrion | - | Cpt2 | -
Carnitine fatty-acyl transferase | R total Coenzyme A + L-Carnitine → R total carnitine + Coenzyme A | cytoplasm | - | (Cpt1b) or (Cpt1b) or (Cpt1b) or (Cpt1a) or (Cpt1c) or (Cpt1b) | -
R group transport into the mitochondria | R total carnitine [cytoplasm] → R total carnitine [mitochondrion] | several | - | Slc25a20 | -
R group transport into the mitochondria | R total carnitine + Coenzyme A → R total Coenzyme A + L-Carnitine | mitochondrion | - | Cpt2 | -
Carnitine O-palmitoyltransferase | L-Carnitine + Tetradecanoyl-CoA (n-C14:0CoA) → Coenzyme A + tetradecanoyl carnitine | cytoplasm | - | (Cpt1b) or (Cpt1b) or (Cpt1a) or (Cpt1b) or (Cpt1c) or (Cpt1b) | -
Transport into the mitochondria (carnitine) | tetradecanoyl carnitine [cytoplasm] → tetradecanoyl carnitine [mitochondrion] | several | - | Slc25a20 | -
Carnitine transferase | Coenzyme A + tetradecanoyl carnitine → L-Carnitine + Tetradecanoyl-CoA (n-C14:0CoA) | mitochondrion | - | Cpt2 | -
Carnitine O-palmitoyltransferase | L-Carnitine + vaccenyl coenzyme A → Coenzyme A + Vaccenyl carnitine | cytoplasm | - | (Cpt1b) or (Cpt1b) or (Cpt1b) or (Cpt1c) or (Cpt1a) or (Cpt1b) | -
Transport into the mitochondria (carnitine) | Vaccenyl carnitine [cytoplasm] → Vaccenyl carnitine [mitochondrion] | several | - | Slc25a20 | -
Carnitine transferase | Coenzyme A + Vaccenyl carnitine → L-Carnitine + vaccenyl coenzyme A | mitochondrion | - | Cpt2 | -